aromatic biogenic amine degradation (bacteria) in an organism or community that the file does not name
Subsystem of filtered-Reactions.tbl (DriesClose/Validation-PaRMMoSaHN), a genome-scale metabolic model of an organism or community that the file does not name. It holds 25 reactions and 2 genes.

1. 2,5-dioxopentanoate:NADP+ 5-oxidoreductase (rxn00196_c0), EC 1.2.1.3, 1.1.1.70
   H2O + NADP + 2,5-Dioxopentanoate <-> 2 H+ + 2-Oxoglutarate + NADPH  (cytosol)
   Genes: OCPOBL_10960 or OCPOBL_13455
   KEGG R00264; MetaNetX MNXR106443

2. Acetaldehyde:NAD+ oxidoreductase (rxn00506_c0), EC 1.2.1.3, 1.1.1.70
   H2O + NAD + Acetaldehyde -> 2 H+ + NADH + Acetate  (cytosol)
   Genes: OCPOBL_10960 or OCPOBL_13455
   KEGG R00710; MetaNetX MNXR95749

3. 3-aminopropanal:NAD+ oxidoreductase (rxn00653_c0), EC 1.2.1.3, 1.1.1.70
   2 H+ + NADH + beta-Alanine <-> H2O + NAD + 3-Aminopropanal  (cytosol)
   Genes: OCPOBL_10960 or OCPOBL_13455
   KEGG R00904; MetaNetX MNXR95748

4. D-Glyceraldehyde:NAD+ oxidoreductase (rxn01286_c0), EC 1.2.1.3, 1.1.1.70
   H2O + NAD + D-Glyceraldehyde -> 2 H+ + NADH + Glycerate  (cytosol)
   Genes: OCPOBL_10960 or OCPOBL_13455
   KEGG R01752; MetaNetX MNXR100310

5. 4-Aminobutyraldehyde:NAD+ oxidoreductase (rxn01459_c0), EC 1.2.1.3, 1.1.1.70
   H2O + NADP + 4-Aminobutanal -> 2 H+ + NADPH + GABA  (cytosol)
   Genes: OCPOBL_10960 or OCPOBL_13455
   KEGG R01986; MetaNetX MNXR94991

6. 4-aminobutanal:NAD+ 1-oxidoreductase (rxn01851_c0), EC 1.2.1.3, 1.1.1.70
   H2O + NAD + 4-Aminobutanal -> 2 H+ + NADH + GABA  (cytosol)
   Genes: OCPOBL_10960 or OCPOBL_13455
   KEGG R02549; MetaNetX MNXR95191

7. Indole-3-acetaldehyde:NAD+ oxidoreductase (rxn01937_c0), EC 1.2.1.3, 1.1.1.70
   H2O + NAD + Indoleacetaldehyde <-> 2 H+ + NADH + Indoleacetate  (cytosol)
   Genes: OCPOBL_10960 or OCPOBL_13455
   KEGG R02678; MetaNetX MNXR95744

8. 4-Hydroxyphenylacetaldehyde:NAD+ oxidoreductase (rxn01943_c0), EC 1.2.1.29
   H2O + NAD + 4-Hydroxyphenylacetaldehyde <-> 2 H+ + NADH + 4-Hydroxyphenylacetate  (cytosol)
   Genes: OCPOBL_13455
   MetaNetX MNXR95004

9. 2-Propyn-1-al:NAD+ oxidoreductase (rxn02106_c0), EC 1.2.1.3, 1.1.1.70
   H2O + NAD + 2-Propyn-1-al <-> 2 H+ + NADH + Propynoate  (cytosol)
   Genes: OCPOBL_10960 or OCPOBL_13455
   KEGG R02940; MetaNetX MNXR107839

10. D-Glucuronolactone:NAD+ oxidoreductase (rxn02122_c0), EC 1.2.1.3, 1.1.1.70
   2 H2O + NAD + Glucurone -> 3 H+ + NADH + D-Glucarate  (cytosol)
   Genes: OCPOBL_10960 or OCPOBL_13455
   KEGG R02957; MetaNetX MNXR95753

11. 4-Trimethylammoniobutanal:NAD+ 1-oxidoreductase (rxn02350_c0), EC 1.2.1.3, 1.1.1.70
   H2O + NAD + 4-Trimethylammoniobutanal <-> 2 H+ + NADH + gamma-butyrobetaine  (cytosol)
   Genes: OCPOBL_10960 or OCPOBL_13455
   KEGG R03283; MetaNetX MNXR108074

12. 3,4-Dihydroxyphenylacetaldehyde:NAD+ oxidoreductase (rxn02364_c0), EC 1.2.1.3, 1.1.1.70
   H2O + NAD + Protocatechuatealdehyde <-> 2 H+ + NADH + Homoprotocatechuate  (cytosol)
   Genes: OCPOBL_10960 or OCPOBL_13455
   KEGG R03300; MetaNetX MNXR94831

13. (S)-Methylmalonate semialdehyde:NAD+ oxidoreductase (rxn02729_c0), EC 1.2.1.3, 1.1.1.70
   H2O + NAD + 3-Oxo-2-methylpropanoate <-> 2 H+ + NADH + Methylmalonate  (cytosol)
   Genes: OCPOBL_10960 or OCPOBL_13455

14. Imidazole acetaldehyde:NAD+ oxidoreductase (rxn02853_c0), EC 1.2.1.3, 1.1.1.70
   H2O + NAD + Imidazole acetaldehyde <-> 2 H+ + NADH + 4-Imidazoleacetate  (cytosol)
   Genes: OCPOBL_10960 or OCPOBL_13455
   KEGG R04065; MetaNetX MNXR95745

15. 3alpha,7alpha-Dihydroxy-5beta-cholestan-26-al:NAD+ oxidoreductase (rxn03106_c0), EC 1.2.1.3, 1.1.1.70
   H2O + NAD + 3alpha,7alpha-Dihydroxy-5beta-cholestan-26-al <-> 2 H+ + NADH + 3alpha,7alpha-Dihydroxy-5beta-cholestanate  (cytosol)
   Genes: OCPOBL_10960 or OCPOBL_13455
   KEGG R04506; MetaNetX MNXR108934

16. 3,4-Dihydroxymandelaldehyde:NAD+ oxidoreductase (rxn03335_c0), EC 1.2.1.3, 1.1.1.70
   H2O + NAD + 3,4-Dihydroxymandelaldehyde <-> 2 H+ + NADH + Dihydroxymandelic acid  (cytosol)
   Genes: OCPOBL_10960 or OCPOBL_13455
   KEGG R04882; MetaNetX MNXR109188

17. 3-Methoxy-4-hydroxyphenylglycolaldehyde:NAD+ oxidoreductase (rxn03343_c0), EC 1.2.1.3, 1.1.1.70
   H2O + NAD + 3-Methoxy-4-hydroxyphenylglycolaldehyde <-> 2 H+ + NADH + Vanillylmandelic acid  (cytosol)
   Genes: OCPOBL_10960 or OCPOBL_13455
   KEGG R04891; MetaNetX MNXR109196

18. 5-Hydroxyindoleacetaldehyde:NAD+ oxidoreductase (rxn03354_c0), EC 1.2.1.3, 1.1.1.70
   H2O + NAD + 5-Hydroxyindoleacetaldehyde <-> 2 H+ + NADH + 5-Hydroxyindoleacetate  (cytosol)
   Genes: OCPOBL_10960 or OCPOBL_13455
   KEGG R04903; MetaNetX MNXR109205

19. N4-Acetylaminobutanal:NAD+ oxidoreductase (rxn03423_c0), EC 1.2.1.3, 1.1.1.70
   H2O + NAD + N4-Acetylaminobutanal <-> 2 H+ + NADH + 4-Acetamidobutanoate  (cytosol)
   Genes: OCPOBL_10960 or OCPOBL_13455
   KEGG R05050; MetaNetX MNXR101805

20. Chloroacetaldehyde:NAD+ oxidoreductase (rxn03598_c0), EC 1.2.1.3, 1.1.1.70
   H2O + NAD + 2-Chloroethanal <-> 2 H+ + NADH + Chloroacetic acid  (cytosol)
   Genes: OCPOBL_10960 or OCPOBL_13455
   KEGG R05286; MetaNetX MNXR109457

21. Aldehyde:NAD+ oxidoreductase (rxn04234_c0), EC 1.2.1.3, 1.1.1.70
   H2O + NAD + Perillaldehyde <-> 2 H+ + NADH + Perillic acid  (cytosol)
   Genes: OCPOBL_10960 or OCPOBL_13455
   KEGG R06366; MetaNetX MNXR110183

22. 1-octanal dehydrogenase (NAD+) (rxn09975_c0), EC 1.2.1.3, 1.1.1.70
   H2O + NAD + octanal <-> 2 H+ + NADH + octanoate  (cytosol)
   Genes: OCPOBL_10960 or OCPOBL_13455
   MetaNetX MNXR95760

23. fatty aldehyde dehydrogenase (rxn19124_c0), EC 1.2.1.3, 1.1.1.70
   H2O + NAD + 1-Octanal <-> 2 H+ + NADH + octanoate  (cytosol)
   Genes: OCPOBL_10960 or OCPOBL_13455

24. 3-Butyn-1-al:NAD+ oxidoreductase (rxn33160_c0), EC 1.2.1.3, 1.1.1.70
   H2O + NAD + 3-Butyn-1-al <-> 2 H+ + NADH + 3-Butynoate  (cytosol)
   Genes: OCPOBL_10960 or OCPOBL_13455

25. ALDEHYDE DEHYDROGENASE (rxn38862_c0), EC 1.2.1.3, 1.1.1.70
   H2O + NAD + 2-Oxopropanal -> Pyruvate + 2 H+ + NADH  (cytosol)
   Genes: OCPOBL_10960 or OCPOBL_13455

Genes: OCPOBL_10960, OCPOBL_13455